Pentose and glucuronate interconversions in an organism or community that the file does not name
Subsystem of allOutput (diCenzo-GC/S_meliloti_pSymA_swapping), a genome-scale metabolic model of an organism or community that the file does not name. It holds 16 reactions and 23 genes.
The model file names no subsystems; reactions are grouped by the subsystem or pathway that their identifiers have in BiGG, VMH, KEGG or MetaCyc, so a group may be only a fragment of its pathway.

reaction | equation | compartment | EC | gene rule | PMID
rxn01763_c0: ATP:L-ribulose 5-phosphotransferase | ATP + L-Ribulose <-> ADP + L-ribulose-5-phosphate | cytosol | 2.7.1.16 | Annotated_BL225C.CDS.12257 | -
rxn03883_c0: D-arabinitol:NAD 4-oxidoreductase | NAD + D-Lyxitol <-> NADH + H+ + D-Lyxulose | cytosol | 1.1.1.11 | Annotated_BL225C.CDS.9398 | -
rxn01044_c0: D-Xylose ketol-isomerase | Xylose <-> D-Lyxulose | cytosol | 5.3.1.5 | Annotated_BL225C.CDS.9856 | -
rxn01199_c0: ATP:D-xylulose 5-phosphotransferase | ATP + D-Lyxulose <-> ADP + D-Xylulose5-phosphate | cytosol | 2.7.1.17 | Annotated_BL225C.CDS.9857 or Annotated_BL225C.CDS.9521 | -
rxn01385_c0: Xylitol:NAD+ 2-oxidoreductase (D-xylulose-forming) | NAD + Xylitol <-> NADH + H+ + D-Lyxulose | cytosol | 1.1.1.9 | Annotated_BL225C.CDS.9485 | -
rxn00196_c0: 2,5-dioxopentanoate:NADP+ 5-oxidoreductase | NADP + H2O + 2,5-Dioxopentanoate -> NADPH + 2 H+ + 2-Oxoglutarate | cytosol | 1.2.1.26, 1.2.1.3 | Annotated_BL225C.CDS.13119 or Annotated_BL225C.CDS.12216 | -
rxn00213_c0: UTP:alpha-D-glucose-1-phosphate uridylyltransferase | UTP + Glucose-1-phosphate <-> PPi + UDP-glucose | cytosol | 2.7.7.9 | Annotated_BL225C.CDS.9771 or Annotated_BL225C.CDS.12315 | -
rxn00211_c0: UDPglucose:NAD+ oxidoreductase | 2 NAD + H2O + UDP-glucose <-> 2 NADH + 3 H+ + UDPglucuronate | cytosol | 1.1.1.22 | Annotated_BL225C.CDS.12748 or Annotated_BL225C.CDS.12630 or Annotated_BL225C.CDS.7847 | -
rxn01080_c0: D-Glucuronate ketol-isomerase | Glucuronate <-> D-Fructuronate | cytosol | 5.3.1.12 | Annotated_BL225C.CDS.12465 | -
rxn01775_c0: D-Mannonate:NAD+ 5-oxidoreductase | NAD + D-Mannonate <-> NADH + H+ + D-Fructuronate | cytosol | 1.1.1.57 | Annotated_BL225C.CDS.13493 | -
rxn01114_c0: ATP:D-ribulose 5-phosphotransferase | ATP + D-Ribulose <-> ADP + D-Ribulose5-phosphate | cytosol | 2.7.1.16, 2.7.1.47 | Annotated_BL225C.CDS.9395 or Annotated_BL225C.CDS.12257 or Annotated_BL225C.CDS.9186 | -
rxn01122_c0: D-Altronate hydro-lyase | D-Altronate -> H2O + 2-keto-3-deoxygluconate | cytosol | 4.2.1.7 | Annotated_BL225C.CDS.10259 | -
rxn01390_c0: ATP:L-rhamnulose 1-phosphotransferase | ATP + L-Lyxulose <-> ADP + L-Xylulose 1-phosphate | cytosol | 2.7.1.5 | Annotated_BL225C.CDS.12909 | -
rxn01457_c0: D-Galacturonate ketol-isomerase | D-Galacturonate <-> D-Tagaturonate | cytosol | 5.3.1.12 | Annotated_BL225C.CDS.12465 | -
rxn01753_c0: D-Xylonate hydro-lyase | D-Xylonate -> H2O + 2-Dehydro-3-deoxy-D-xylonate | cytosol | 4.2.1.82 | Annotated_BL225C.CDS.11065 | -
rxn03885_c0: D-mannonate hydro-lyase | D-Mannonate -> H2O + 2-keto-3-deoxygluconate | cytosol | 4.2.1.8 | Annotated_BL225C.CDS.12945 or (Annotated_BL225C.CDS.11420 or Annotated_BL225C.CDS.10806) | -

Genes: Annotated_BL225C.CDS.12748, Annotated_BL225C.CDS.12630, Annotated_BL225C.CDS.7847, Annotated_BL225C.CDS.12257, Annotated_BL225C.CDS.9398, Annotated_BL225C.CDS.13119, Annotated_BL225C.CDS.12216, Annotated_BL225C.CDS.9771, Annotated_BL225C.CDS.12315, Annotated_BL225C.CDS.9856, Annotated_BL225C.CDS.12465, Annotated_BL225C.CDS.9395, Annotated_BL225C.CDS.9186, Annotated_BL225C.CDS.10259, Annotated_BL225C.CDS.9857, Annotated_BL225C.CDS.9521, Annotated_BL225C.CDS.9485, Annotated_BL225C.CDS.12909, Annotated_BL225C.CDS.11065, Annotated_BL225C.CDS.13493, Annotated_BL225C.CDS.12945, Annotated_BL225C.CDS.11420, Annotated_BL225C.CDS.10806